One subsystem of Path2Models BMID000000142063, a genome-scale metabolic model of Campylobacter jejuni subsp. jejuni PT14: 10 reactions and 9 genes.
The model assigns no subsystems; reactions are grouped by the KEGG pathway of their KEGG reaction, so a group may be only a fragment of its pathway. Arrows are two-way because the pipeline did not curate directions.

1. Thiamin hydrolase, EC 3.5.99.2
   H2O + Thiamine <=> H(+) + 4-amino-5-hydroxymethyl-2-methylpyrimidine + 5-(2-hydroxyethyl)-4-methylthiazole  (intracellular)
   Genes: A911_02145

2. R03472
   4-amino-5-hydroxymethyl-2-methylpyrimidine <=> 5-amino-1-(5-phosphonato-D-ribosyl)imidazol-3-ium  (intracellular)
   Genes: A911_02210

3. ATP:4-amino-5-hydroxymethyl-2-methylpyrimidine 5-phosphotransferase, EC 2.7.1.49
   H(+) + ADP + 4-amino-2-methyl-5-phosphonatomethylpyrimidine(2-) <=> ATP + 4-amino-5-hydroxymethyl-2-methylpyrimidine  (intracellular)
   Genes: A911_05235

4. L-cysteine:[ThiI] sulfurtransferase, EC 2.8.1.7
   L-cysteine zwitterion + [Enzyme]-cysteine <=> L-alanine zwitterion + [Enzyme]-S-sulfanylcysteine  (intracellular)
   Genes: A911_01160

5. ATP:4-amino-2-methyl-5-phosphomethylpyrimidine phosphotransferase, EC 2.7.4.7
   2-Methyl-4-amino-5-hydroxymethylpyrimidine diphosphate + ADP <=> ATP + 4-amino-2-methyl-5-phosphonatomethylpyrimidine(2-)  (intracellular)
   Genes: A911_05235

6. 2-methyl-4-amino-5-hydroxymethylpyrimidine-diphosphate:4-methyl-5-(2-phosphoethyl)-thiazole 2-methyl-4-aminopyridine-5-methenyltransferase, EC 2.5.1.3
   H(+) + 2-Methyl-4-amino-5-hydroxymethylpyrimidine diphosphate + 4-methyl-5-(2-phosphonatooxyethyl)thiazole(2-) <=> diphosphate(3-) + thiamine(1+) monophosphate(2-)  (intracellular)
   Genes: A911_05045 or A911_05230

7. ATP:[ThiS] adenylyltransferase, EC 2.7.7.73
   diphosphate(3-) + C15813 <=> C15810 + ATP  (intracellular)
   Genes: A911_05060

8. ATP:thiamin-phosphate phosphotransferase, EC 2.7.4.16
   ATP + thiamine(1+) monophosphate(2-) <=> ADP + Thiamine diphosphate  (intracellular)
   Genes: A911_07025

9. Thiamin diphosphate phosphohydrolase, EC 3.6.1.15
   H2O + Thiamine diphosphate <=> H(+) + thiamine(1+) monophosphate(2-) + phosphate  (intracellular)
   Genes: A911_07025

10. 1-Deoxy-D-xylulose-5-phosphate pyruvate-lyase (carboxylating), EC 2.2.1.7
   H(+) + pyruvate + D-glyceraldehyde 3-phosphate <=> CO(2) + 1-deoxy-D-xylulose 5-phosphate(2-)  (intracellular)
   Genes: A911_01550

Genes: A911_07025, A911_02145, A911_01160, A911_05060, A911_02210, A911_05235, A911_05045, A911_05230, A911_01550

Subsystem: Thiamine metabolism